One subsystem of KBase model GCF_000242895.2, a genome-scale metabolic model of Bacillus sp. 1NLA3E: 14 reactions and 16 genes.
The model file names no subsystems; reactions are grouped by the subsystem or pathway that their identifiers have in BiGG, VMH, KEGG or MetaCyc, so a group may be only a fragment of its pathway.

reaction | equation | compartment | EC | gene rule | PMID
5-Amino-2-oxopentanoate:2-oxoglutarate aminotransferase | 2-Oxoglutarate + L-histidinol-phosphate ⇌ L-Glutamate + imidazole acetol-phosphate | cytosol | 2.6.1.9 | B1NLA3E_RS15385 | -
N-Formimino-L-glutamate formiminohydrolase | L-Glutamate + Formamide → H2O + N-Formimino-L-glutamate | cytosol | 3.5.3.8 | B1NLA3E_RS11365 | -
1-(5-phospho-D-ribosyl)-ATP:diphosphate phospho-alpha-D-ribosyl-transferase | ATP + PRPP → PPi + H+ + Phosphoribosyl-ATP | cytosol | 2.4.2.17 | B1NLA3E_RS20125 or B1NLA3E_RS20130 | -
Phosphoribosyl-ATP pyrophosphohydrolase | H2O + Phosphoribosyl-ATP → PPi + 2 H+ + Phosphoribosyl-AMP | cytosol | 3.6.1.31 | B1NLA3E_RS20095 | -
1-(5-phospho-D-ribosyl)-AMP 1,6-hydrolase | H2O + Phosphoribosyl-AMP ⇌ phosphoribosylformiminoaicar-phosphate | cytosol | 3.5.4.19 | B1NLA3E_RS20095 | -
N-(5'-Phospho-D-ribosylformimino)-5-amino-1- (5''-phospho-D-ribosyl)-4-imidazolecarboxamide ketol-isomerase | H+ + phosphoribosylformiminoaicar-phosphate ⇌ phosphoribulosylformimino-AICAR-phosphate | cytosol | 5.3.1.16 | B1NLA3E_RS20105 | -
Imidazole-glycerol-3-phosphate synthase | L-Glutamine + phosphoribulosylformimino-AICAR-phosphate → L-Glutamate + 2 H+ + D-erythro-imidazol-glycerol-phosphate + AICAR | cytosol | 2.4.2.-, 4.1.3.-, 4.3.2.10 | B1NLA3E_RS20110 and B1NLA3E_RS20100 | -
D-erythro-1-(Imidazol-4-yl)glycerol 3-phosphate hydro-lyase | D-erythro-imidazol-glycerol-phosphate → H2O + imidazole acetol-phosphate | cytosol | 4.2.1.19 | B1NLA3E_RS20115 | -
L-Histidinol-phosphate phosphohydrolase | H2O + L-histidinol-phosphate → Phosphate + L-Histidinol | cytosol | 3.1.3.15 | B1NLA3E_RS17985 and B1NLA3E_RS21320 | -
L-Histidinol:NAD+ oxidoreductase | NAD + L-Histidinol ⇌ NADH + H+ + L-Histidinal | cytosol | 1.1.1.23 | B1NLA3E_RS20120 | -
L-Histidinal:NAD+ oxidoreductase | H2O + NAD + L-Histidinal → NADH + 2 H+ + L-Histidine | cytosol | 1.1.1.23 | B1NLA3E_RS20120 | -
4-imidazolone-5-propanoate amidohydrolase | H2O + H+ + 4-Imidazolone-5-propanoate → N-Formimino-L-glutamate | cytosol | 3.5.2.7 | B1NLA3E_RS11370 | -
Imidazole acetaldehyde:NAD+ oxidoreductase | H2O + NAD + Imidazole acetaldehyde → NADH + 2 H+ + 4-Imidazoleacetate | cytosol | 1.2.1.3 | B1NLA3E_RS14620 and B1NLA3E_RS08910 | -
4,5-Dihydro-4-oxo-5-imidazolepropanoate hydro-lyase | H+ + 4-Imidazolone-5-propanoate ⇌ H2O + Urocanate | cytosol | 4.2.1.49 | B1NLA3E_RS11375 | -

Subsystem: Histidine metabolism